Inositol phosphate metabolism in Meiothermus silvanus (strain ATCC 700542 / DSM 9946 / VI-R2)
Subsystem of Path2Models BMID000000141129, a genome-scale metabolic model of Meiothermus silvanus (strain ATCC 700542 / DSM 9946 / VI-R2). It holds 11 reactions and 7 genes.
The model assigns no subsystems; reactions are grouped by the KEGG pathway of their KEGG reaction, so a group may be only a fragment of its pathway. Arrows are two-way because the pipeline did not curate directions.

- glycerone phosphate <=> D-glyceraldehyde 3-phosphate in the intracellular. D-glyceraldehyde-3-phosphate aldose-ketose-isomerase (EC 5.3.1.1), encoded by Mesil_2060 or MetaCyc_GJ9Q_2098_MONOMER. KEGG R01015.
- H2O + 1D-myo-inositol 4-phosphate(2-) <=> myo-inositol + phosphate in the intracellular. 1D-myo-Inositol 4-phosphate phosphohydrolase (EC 3.1.3.25), encoded by Mesil_1534. KEGG R01186.
- H2O + 1D-myo-inositol 3-phosphate(2-) <=> myo-inositol + phosphate in the intracellular. 1D-myo-Inositol 3-phosphate phosphohydrolase (EC 3.1.3.25), encoded by Mesil_1534 or MetaCyc_GJ9Q_1560_MONOMER. KEGG R01187.
- H(+) + NADH(2-) + 2,4,6/3,5-pentahydroxycyclohexanone <=> myo-inositol + NAD(+) in the intracellular. myo-Inositol:NAD+ 2-oxidoreductase (EC 1.1.1.18), encoded by Mesil_0994. KEGG R01183.
- H2O + 1D-myo-inositol 1-phosphate(2-) <=> myo-inositol + phosphate in the intracellular. 1D-myo-Inositol 1-phosphate phosphohydrolase (EC 3.1.3.25), encoded by Mesil_1534 or MetaCyc_GJ9Q_1560_MONOMER. KEGG R01185.
- CoA + 3-oxopropanoate + NAD(+) <=> NADH(2-) + CO(2) + acetyl-CoA(4-) in the intracellular. 3-Oxopropanoate:NAD+ oxidoreductase (decarboxylating, CoA-acetylating) (EC 1.2.1.-, 1.2.1.18, 1.2.1.27), encoded by Mesil_1872. KEGG R00705.
- CO(2) + acetyl-CoA(4-) + NADPH <=> CoA + 3-oxopropanoate + NADP(+) in the intracellular. 3-Oxopropanoate:NADP+ oxidoreductase (decarboxylating, CoA-acetylating) (EC 1.2.1.-, 1.2.1.18), encoded by Mesil_1872. KEGG R00706.
- H(+) + NADH(2-) + 2D-2,3,5/4,6-pentahydroxycyclohexanone <=> 1D-chiro-inositol + NAD(+) in the intracellular. D-chiro-inositol:NAD+ oxidoreductase (EC 1.1.1.18, 1.1.1.n6), encoded by Mesil_0994. KEGG R09951.
- 5-dehydro-2-deoxy-D-gluconate <=> 5-deoxy-D-glucuronate in the intracellular. 5-Deoxy-glucuranate isomerase (EC 5.3.1.-, 5.3.1.n1), encoded by Mesil_0995. KEGG R08503.
- H2O + 1-phosphatidyl-1D-myo-inositol 3,4-bisphosphate <=> H(+) + 1D-myo-inositol 1,4,5-trisphosphate + 1,2-diacyl-sn-glycerol in the intracellular. 1-Phosphatidyl-1D-myo-inositol-4,5-bisphosphate inositoltrisphosphohydrolase (EC 3.1.4.11), no gene assigned. KEGG R03435.
- beta-D-glucose 6-phosphate(2-) <=> 1D-myo-inositol 3-phosphate(2-) in the intracellular. 1D-myo-inositol-3-phosphate lyase (isomerizing) (EC 5.5.1.4), no gene assigned. KEGG R07324.